Path2Models BMID000000141295: Limonene and pinene degradation
Organism: Clostridium phytofermentans (strain ATCC 700394 / DSM 18823 / ISDg)
1 reaction and 1 gene.
The model assigns no subsystems; reactions are grouped by the KEGG pathway of their KEGG reaction, so a group may be only a fragment of its pathway. Arrows are two-way because the pipeline did not curate directions.

1. Aldehyde:NAD+ oxidoreductase, EC 1.2.1.3
   H2O + perillyl aldehyde + NAD(+) ⇌ 2 H(+) + NADH(2-) + perillate  (intracellular)
   Genes: Cphy_3041